2-Oxocarboxylic acid metabolism - Xanthomonas fragariae
KEGG pathway xfr01210
Organism: Xanthomonas fragariae (Prokaryotes > Bacteria > other Gammaproteobacteria > Xanthomonas)
Projected from a reference pathway through KEGG orthologs, so not all of it need apply to this organism.
Class: Pathway map

2-Oxocarboxylic acids, also called 2-oxo acids and alpha-keto acids, are the most elementary set of metabolites that includes pyruvate (2-oxopropanoate), 2-oxobutanoate, oxaloacetate (2-oxosuccinate) and 2-oxoglutarate. This diagram illustrates the architecture of chain extension and modification reaction modules for 2-oxocarboxylic acids. The chain extension module RM001 is a tricarboxylic pathway where acetyl-CoA derived carbon is used to extend the chain length by one. The chain modification modules RM002 (including RM032) and RM033, together with a reductive amination step (RC00006 or RC00036), generate basic and branched-chain amino acids, respectively. The modification module RM030 is used in the biosynthesis of glucosinolates, a class of plant secondary metabolites, for conversion to oxime followed by addition of thio-glucose moiety. Furthermore, the chain extension from 2-oxoadipate to 2-oxosuberate is followed by coenzyme B biosynthesis in methonogenic archaea.

Valine/isoleucine biosynthesis, pyruvate => valine / 2-oxobutanoate => isoleucine (module M00019, complete in this genome)
1. Pyruvate => (S)-2-Acetolactate. (S)-2-Acetolactate + CO2 <=> 2 Pyruvate (R00226, EC 2.2.1.6). Catalysed by acetolactate synthase I/II/III large subunit: BER92_03335; acetolactate synthase II small subunit: BER92_03330.
2. (S)-2-Acetolactate <=> 3-Hydroxy-3-methyl-2-oxobutanoic acid (R05071, EC 1.1.1.86). Catalysed by ketol-acid reductoisomerase: BER92_03340.
3. 3-Hydroxy-3-methyl-2-oxobutanoic acid => (R)-2,3-Dihydroxy-3-methylbutanoate. (R)-2,3-Dihydroxy-3-methylbutanoate + NADP+ <=> 3-Hydroxy-3-methyl-2-oxobutanoic acid + NADPH + H+ (R04440, EC 1.1.1.86). Catalysed by ketol-acid reductoisomerase: BER92_03340.
- Alternative to steps 2-3: (S)-2-Acetolactate => (R)-2,3-Dihydroxy-3-methylbutanoate. (R)-2,3-Dihydroxy-3-methylbutanoate + NADP+ <=> (S)-2-Acetolactate + NADPH + H+ (R04439, EC 1.1.1.86). Catalysed by ketol-acid reductoisomerase: BER92_03340.
4. (R)-2,3-Dihydroxy-3-methylbutanoate => 3-Methyl-2-oxobutanoic acid. (R)-2,3-Dihydroxy-3-methylbutanoate <=> 3-Methyl-2-oxobutanoic acid + H2O (R04441, EC 4.2.1.9). Catalysed by dihydroxy-acid dehydratase: BER92_16430.
5. 3-Methyl-2-oxobutanoic acid <=> L-Valine. L-Valine + 2-Oxoglutarate <=> 3-Methyl-2-oxobutanoic acid + L-Glutamate (R01214, EC 2.6.1.42). Catalysed by branched-chain amino acid aminotransferase: BER92_04955.
6. New starting compound: 2-Oxobutanoate => (S)-2-Aceto-2-hydroxybutanoate. Pyruvate + 2-Oxobutanoate <=> (S)-2-Aceto-2-hydroxybutanoate + CO2 (R08648, EC 2.2.1.6). Catalysed by acetolactate synthase I/II/III large subunit: BER92_03335; acetolactate synthase II small subunit: BER92_03330.
7. (S)-2-Aceto-2-hydroxybutanoate <=> (R)-3-Hydroxy-3-methyl-2-oxopentanoate (R05069, EC 1.1.1.86). Catalysed by ketol-acid reductoisomerase: BER92_03340.
8. (R)-3-Hydroxy-3-methyl-2-oxopentanoate => (R)-2,3-Dihydroxy-3-methylpentanoate. (R)-2,3-Dihydroxy-3-methylpentanoate + NADP+ <=> (R)-3-Hydroxy-3-methyl-2-oxopentanoate + NADPH + H+ (R05068, EC 1.1.1.86). Catalysed by ketol-acid reductoisomerase: BER92_03340.
9. (R)-2,3-Dihydroxy-3-methylpentanoate => (S)-3-Methyl-2-oxopentanoic acid. (R)-2,3-Dihydroxy-3-methylpentanoate <=> (S)-3-Methyl-2-oxopentanoic acid + H2O (R05070, EC 4.2.1.9). Catalysed by dihydroxy-acid dehydratase: BER92_16430.
10. (S)-3-Methyl-2-oxopentanoic acid <=> L-Isoleucine. L-Isoleucine + 2-Oxoglutarate <=> (S)-3-Methyl-2-oxopentanoic acid + L-Glutamate (R02199, EC 2.6.1.42). Catalysed by branched-chain amino acid aminotransferase: BER92_04955.

Citrate cycle, first carbon oxidation, oxaloacetate => 2-oxoglutarate (module M00010, complete in this genome)
1. Oxaloacetate + Acetyl-CoA => Citrate. Citrate + CoA <=> Acetyl-CoA + H2O + Oxaloacetate (R00351, EC 2.3.3.1, 2.3.3.5). Catalysed by citrate synthase: BER92_03620; 2-methylcitrate synthase: BER92_13935.
2. Citrate => Isocitrate. Citrate <=> cis-Aconitate + H2O (R01325, EC 4.2.1.3). Catalysed by aconitate hydratase 2 / 2-methylisocitrate dehydratase: BER92_09450; aconitate hydratase A / 2-methylisocitrate dehydratase: BER92_09435. Then: Isocitrate <=> cis-Aconitate + H2O (R01900, EC 4.2.1.3). Catalysed by aconitate hydratase 2 / 2-methylisocitrate dehydratase: BER92_09450; aconitate hydratase A / 2-methylisocitrate dehydratase: BER92_09435. Alternatively: Citrate <=> Isocitrate (R01324, EC 4.2.1.3). Catalysed by aconitate hydratase 2 / 2-methylisocitrate dehydratase: BER92_09450; aconitate hydratase A / 2-methylisocitrate dehydratase: BER92_09435.
3. Isocitrate => 2-Oxoglutarate. Isocitrate + NADP+ <=> Oxalosuccinate + NADPH + H+ (R01899, EC 1.1.1.42). Catalysed by isocitrate dehydrogenase: BER92_00255. Then: Oxalosuccinate <=> 2-Oxoglutarate + CO2 (R00268, EC 1.1.1.42). Catalysed by isocitrate dehydrogenase: BER92_00255. Alternatively: Isocitrate + NADP+ <=> 2-Oxoglutarate + CO2 + NADPH + H+ (R00267, EC 1.1.1.42). Catalysed by isocitrate dehydrogenase: BER92_00255. Alternatively: Isocitrate + NAD+ <=> 2-Oxoglutarate + CO2 + NADH + H+ (R00709, EC 1.1.1.41). Catalysed by isocitrate dehydrogenase (NAD+): BER92_15280.

Ornithine biosynthesis, glutamate => ornithine (module M00028, complete in this genome)
1. L-Glutamate => N-Acetyl-L-glutamate. Acetyl-CoA + L-Glutamate <=> CoA + N-Acetyl-L-glutamate (R00259, EC 2.3.1.1). Catalysed by bifunctional N-acetylglutamate synthase/kinase: BER92_11875.
2. N-Acetyl-L-glutamate => N-Acetyl-L-glutamate 5-phosphate. ATP + N-Acetyl-L-glutamate <=> ADP + N-Acetyl-L-glutamate 5-phosphate (R02649, EC 2.7.2.8). Catalysed by bifunctional N-acetylglutamate synthase/kinase: BER92_11875.
3. N-Acetyl-L-glutamate 5-phosphate => N-Acetyl-L-glutamate 5-semialdehyde. N-Acetyl-L-glutamate 5-semialdehyde + Orthophosphate + NADP+ <=> N-Acetyl-L-glutamate 5-phosphate + NADPH + H+ (R03443, EC 1.2.1.38). Catalysed by N-acetyl-gamma-glutamyl-phosphate reductase: BER92_11865.
4. N-Acetyl-L-glutamate 5-semialdehyde => N-Acetylornithine. N-Acetylornithine + 2-Oxoglutarate <=> N-Acetyl-L-glutamate 5-semialdehyde + L-Glutamate (R02283, EC 2.6.1.11). Catalysed by acetylornithine/N-succinyldiaminopimelate aminotransferase: BER92_03475.
5. N-Acetylornithine => L-Ornithine. N-Acetylornithine + H2O <=> Acetate + L-Ornithine (R00669, EC 3.5.1.16). Catalysed by acetylornithine deacetylase: BER92_11880.

Leucine biosynthesis, 2-oxoisovalerate => 2-oxoisocaproate (module M00432, complete in this genome)
1. 3-Methyl-2-oxobutanoic acid + Acetyl-CoA => alpha-Isopropylmalate. alpha-Isopropylmalate + CoA <=> Acetyl-CoA + 3-Methyl-2-oxobutanoic acid + H2O (R01213, EC 2.3.3.13). Catalysed by 2-isopropylmalate synthase: BER92_03320.
2. alpha-Isopropylmalate => (2R,3S)-3-Isopropylmalate. alpha-Isopropylmalate <=> 2-Isopropylmaleate + H2O (R03968, EC 4.2.1.33). Catalysed by 3-isopropylmalate/(R)-2-methylmalate dehydratase large subunit: BER92_03295; 3-isopropylmalate/(R)-2-methylmalate dehydratase small subunit: BER92_03300. Then: (2R,3S)-3-Isopropylmalate <=> 2-Isopropylmaleate + H2O (R04001, EC 4.2.1.33). Catalysed by 3-isopropylmalate/(R)-2-methylmalate dehydratase large subunit: BER92_03295; 3-isopropylmalate/(R)-2-methylmalate dehydratase small subunit: BER92_03300.
3. (2R,3S)-3-Isopropylmalate => 4-Methyl-2-oxopentanoate. (2R,3S)-3-Isopropylmalate + NAD+ <=> (2S)-2-Isopropyl-3-oxosuccinate + NADH + H+ (R04426, EC 1.1.1.85). Catalysed by 3-isopropylmalate dehydrogenase: BER92_03305. Then: 4-Methyl-2-oxopentanoate + CO2 <=> (2S)-2-Isopropyl-3-oxosuccinate (R01652). Non-enzymatic.

Isoleucine biosynthesis, pyruvate => 2-oxobutanoate (module M00535, partly present)
1. Pyruvate => (R)-2-Methylmalate. Reaction R07399. No gene is listed for this step.
2. (R)-2-Methylmalate => 2-Methylmaleate. (R)-2-Methylmalate <=> 2-Methylmaleate + H2O (R03896, EC 4.2.1.35). Catalysed by 3-isopropylmalate/(R)-2-methylmalate dehydratase large subunit: BER92_03295; 3-isopropylmalate/(R)-2-methylmalate dehydratase small subunit: BER92_03300.
3. 2-Methylmaleate => D-erythro-3-Methylmalate. 2-Methylmaleate + H2O <=> D-erythro-3-Methylmalate (R03898, EC 4.2.1.35). Catalysed by 3-isopropylmalate/(R)-2-methylmalate dehydratase large subunit: BER92_03295; 3-isopropylmalate/(R)-2-methylmalate dehydratase small subunit: BER92_03300.
4. D-erythro-3-Methylmalate => 2-Oxobutanoate. 2-Oxobutanoate + CO2 + NADH + H+ <=> D-erythro-3-Methylmalate + NAD+ (R00994, EC 1.1.1.85). Catalysed by 3-isopropylmalate dehydrogenase: BER92_03305.

Further reactions
- 4-Phospho-L-aspartate => L-Aspartate 4-semialdehyde. L-Aspartate 4-semialdehyde + Orthophosphate + NADP+ <=> 4-Phospho-L-aspartate + NADPH + H+ (R02291, EC 1.2.1.11). Catalysed by aspartate-semialdehyde dehydrogenase: BER92_08590.
- 2-Oxoglutarate <=> L-Glutamate. L-Alanine + 2-Oxoglutarate <=> Pyruvate + L-Glutamate (R00258, EC 2.6.1.2). Catalysed by alanine-synthesizing transaminase: BER92_03095.
- 2-Oxoglutarate => Succinyl-CoA. 2-Oxoglutarate + CoA + NAD+ <=> Succinyl-CoA + CO2 + NADH + H+ (R08549, EC 1.2.1.105). Catalysed by 2-oxoglutarate dehydrogenase E1 component: BER92_08045; dihydrolipoyl dehydrogenase: BER92_08035, BER92_15940; 2-oxoglutarate dehydrogenase E2 component (dihydrolipoamide succinyltransferase): BER92_08040.
- 2-Oxoadipate => Glutaryl-CoA. 2-Oxoadipate + CoA + NAD+ <=> Glutaryl-CoA + CO2 + NADH + H+ (R01933, EC 1.2.1.-). Catalysed by dihydrolipoyl dehydrogenase: BER92_08035, BER92_15940; 2-oxoglutarate dehydrogenase E2 component (dihydrolipoamide succinyltransferase): BER92_08040.
- Pyruvate => Acetyl-CoA. Pyruvate + CoA + NAD+ <=> Acetyl-CoA + CO2 + NADH + H+ (R00209, EC 1.2.1.104). Catalysed by pyruvate dehydrogenase E1 component: BER92_17345; dihydrolipoyl dehydrogenase: BER92_08035, BER92_15940.
- 3-Methyl-2-oxobutanoic acid => 2-Methylpropanoyl-CoA. 3-Methyl-2-oxobutanoic acid + CoA + NAD+ <=> 2-Methylpropanoyl-CoA + CO2 + NADH + H+ (R01210, EC 1.2.1.25). Catalysed by 2-oxoisovalerate dehydrogenase E1 component subunit alpha: BER92_00535; 2-oxoisovalerate dehydrogenase E1 component subunit beta: BER92_00530; dihydrolipoyl dehydrogenase: BER92_08035, BER92_15940; 2-oxoisovalerate dehydrogenase E2 component (dihydrolipoyl transacylase): BER92_00520.
- 2-Oxobutanoate <=> (S)-2-Aminobutanoate. (S)-2-Aminobutanoate + 2-Oxoglutarate <=> 2-Oxobutanoate + L-Glutamate (R10991, EC 2.6.1.42). Catalysed by branched-chain amino acid aminotransferase: BER92_04955.
- (S)-3-Methyl-2-oxopentanoic acid => (S)-2-Methylbutanoyl-CoA. (S)-3-Methyl-2-oxopentanoic acid + CoA + NAD+ <=> (S)-2-Methylbutanoyl-CoA + CO2 + NADH + H+ (R03171, EC 1.2.1.25). Catalysed by 2-oxoisovalerate dehydrogenase E1 component subunit alpha: BER92_00535; 2-oxoisovalerate dehydrogenase E1 component subunit beta: BER92_00530; dihydrolipoyl dehydrogenase: BER92_08035, BER92_15940; 2-oxoisovalerate dehydrogenase E2 component (dihydrolipoyl transacylase): BER92_00520.
- alpha-Isopropylmalate => (2R,3S)-3-Isopropylmalate. (2R,3S)-3-Isopropylmalate <=> alpha-Isopropylmalate (R10170, EC 4.2.1.33). Catalysed by 3-isopropylmalate/(R)-2-methylmalate dehydratase large subunit: BER92_03295; 3-isopropylmalate/(R)-2-methylmalate dehydratase small subunit: BER92_03300.
- (2R,3S)-3-Isopropylmalate => 4-Methyl-2-oxopentanoate. (2R,3S)-3-Isopropylmalate + NAD+ <=> 4-Methyl-2-oxopentanoate + CO2 + NADH + H+ (R10052, EC 1.1.1.85). Catalysed by 3-isopropylmalate dehydrogenase: BER92_03305.
- 4-Methyl-2-oxopentanoate <=> L-Leucine. L-Leucine + 2-Oxoglutarate <=> 4-Methyl-2-oxopentanoate + L-Glutamate (R01090, EC 2.6.1.42). Catalysed by branched-chain amino acid aminotransferase: BER92_04955.
- 4-Methyl-2-oxopentanoate => 3-Methylbutanoyl-CoA. 4-Methyl-2-oxopentanoate + CoA + NAD+ <=> 3-Methylbutanoyl-CoA + CO2 + NADH + H+ (R01651, EC 1.2.1.25). Catalysed by 2-oxoisovalerate dehydrogenase E1 component subunit alpha: BER92_00535; 2-oxoisovalerate dehydrogenase E1 component subunit beta: BER92_00530; dihydrolipoyl dehydrogenase: BER92_08035, BER92_15940; 2-oxoisovalerate dehydrogenase E2 component (dihydrolipoyl transacylase): BER92_00520.
- 2-(2'-Methylthio)ethylmalic acid <=> 3-(2'-Methylthio)ethylmalic acid (R08620, EC 4.2.1.170). Catalysed by 3-isopropylmalate/(R)-2-methylmalate dehydratase large subunit: BER92_03295.
- Links 2-Oxo-5-methylthiopentanoic acid and Homomethionine. 2-Oxo-5-methylthiopentanoic acid + L-Amino acid <=> Homomethionine + 2-Oxo acid (R08622, EC 2.6.1.-). Catalysed by branched-chain amino acid aminotransferase: BER92_04955.
- 2-(3'-Methylthio)propylmalic acid <=> 3-(3'-Methylthio)propylmalic acid (R08624, EC 4.2.1.170). Catalysed by 3-isopropylmalate/(R)-2-methylmalate dehydratase large subunit: BER92_03295.
- Links 2-Oxo-6-methylthiohexanoic acid and Dihomomethionine. 2-Oxo-6-methylthiohexanoic acid + L-Amino acid <=> Dihomomethionine + 2-Oxo acid (R08626, EC 2.6.1.-). Catalysed by branched-chain amino acid aminotransferase: BER92_04955.
- 2-(4'-Methylthio)butylmalic acid <=> 3-(4'-Methylthio)butylmalic acid (R08628, EC 4.2.1.170). Catalysed by 3-isopropylmalate/(R)-2-methylmalate dehydratase large subunit: BER92_03295.
- 2-(5'-Methylthio)pentylmalic acid <=> 3-(5'-Methylthio)pentylmalic acid (R08634, EC 4.2.1.170). Catalysed by 3-isopropylmalate/(R)-2-methylmalate dehydratase large subunit: BER92_03295.
- 2-(6'-Methylthio)hexylmalic acid <=> 3-(6'-Methylthio)hexylmalic acid (R08641, EC 4.2.1.170). Catalysed by 3-isopropylmalate/(R)-2-methylmalate dehydratase large subunit: BER92_03295.
- 2-(7'-Methylthio)heptylmalic acid <=> 3-(7'-Methylthio)heptylmalic acid (R08645, EC 4.2.1.170). Catalysed by 3-isopropylmalate/(R)-2-methylmalate dehydratase large subunit: BER92_03295.

Modules complete in this genome
- Valine/isoleucine biosynthesis, pyruvate => valine / 2-oxobutanoate => isoleucine (M00019)
- Ornithine biosynthesis, glutamate => ornithine (M00028)
- Citrate cycle, first carbon oxidation, oxaloacetate => 2-oxoglutarate (M00010)
- Citrate cycle, second carbon oxidation, 2-oxoglutarate => oxaloacetate (M00011)
- Leucine biosynthesis, 2-oxoisovalerate => 2-oxoisocaproate (M00432)
